2047.689 (emmamglass/PATHGENN): beta-Alanine metabolism
Organism: Rothia dentocariosa
5 reactions and 6 genes.
The model file names no subsystems; reactions are grouped by the subsystem or pathway that their identifiers have in BiGG, VMH, KEGG or MetaCyc, so a group may be only a fragment of its pathway.
The model names genes by KEGG entries, such as rdn:HMPREF0733_11439. These are probably homologs, not this organism's own genes.

1. 3-aminopropanal:NAD+ oxidoreductase, EC 1.2.1.-, 1.2.1.19, 1.2.1.3
   3-Aminopropanal + H2O + NAD <-> beta-Alanine + NADH + 2 H+  (cytosol)
   Genes: rdn:HMPREF0733_11439 or sld:T261_0279

2. 3-Aminopropanoate:2-oxoglutarate aminotransferase, EC 2.6.1.19, 2.6.1.55
   2-Oxoglutarate + beta-Alanine <-> L-Glutamate + 3-Oxopropanoate  (cytosol)
   Genes: rdn:HMPREF0733_11936

3. Pantoate:Beta-Alanine Ligase (Amp-Forming), EC 6.3.2.1
   Pantoate + ATP + beta-Alanine -> PPi + AMP + 2 H+ + PAN  (cytosol)
   Genes: rdn:HMPREF0733_10707

4. 3-Hydroxypropionyl-CoA hydro-lyase, EC 4.2.1.116, 4.2.1.17
   3-Hydroxypropanoyl-CoA <-> H2O + Acrylyl-CoA  (cytosol)
   Genes: dex:HWD60_13890

5. Propanoyl-Coa:(Acceptor) 2,3-Oxidoreductase, EC 1.3.99.3
   Acrylyl-CoA + FADH2 -> FAD + Propionyl-CoA  (cytosol)
   Genes: rdn:HMPREF0733_11794

Genes: rdn:HMPREF0733_11439, sld:T261_0279, rdn:HMPREF0733_11936, dex:HWD60_13890, rdn:HMPREF0733_10707, rdn:HMPREF0733_11794